One subsystem of AGORA2 Escherichia coli PA14, a genome-scale metabolic model of Escherichia coli PA14, version 2.01: 20 reactions and 13 genes.

1. adenosylcobinamide-phosphate synthase, EC 6.3.1.10
   adenosyl-cobyric acid + 1-Aminopropan-2-ol + ATP => Adenosyl cobinamide + ADP + H+ + phosphate  (cytosol)
   Genes: 1005495.3.1549.peg

2. Adenosyl cobinamide kinase, EC 2.7.1.156
   Adenosyl cobinamide + ATP => Adenosyl cobinamide phosphate + ADP + H+  (cytosol)
   Genes: ECPA14_RS15265

3. Adenosyl cobinamide phosphate guanyltransferase, EC 2.7.1.156
   Adenosyl cobinamide phosphate + GTP + H+ => Adenosine-GDP-cobinamide + Diphosphate  (cytosol)
   Genes: 1005495.3.2680_35.peg

4. Adenosylcobalamin 5-phosphate synthase, EC 3.1.3.73
   Adenosine-GDP-cobinamide + N1-(alpha-D-ribosyl)-5,6-dimethylbenzimidazole => Adenosylcobalamin + GMP + H+  (cytosol)
   Genes: 1005495.3.2679_37.peg

5. cob(I)alamin adenosyltransferase, EC 2.5.1.17
   ATP + Cob(I)alamin + H+ <=> Adenosylcobalamin + triphosphate(5-)  (cytosol)

6. Cobinamide adenyltransferase, EC 2.5.1.17
   ATP + Cobinamide + H+ <=> Adenosyl cobinamide + triphosphate(5-)  (cytosol)
   Genes: ECPA14_RS10685 or ECPA14_RS04950

7. Adenosyl cobinamide kinase (GTP), EC 2.7.1.156
   Adenosyl cobinamide + GTP => Adenosyl cobinamide phosphate + GDP + H+  (cytosol)
   Genes: ECPA14_RS15265

8. adenosylcobinamide-phosphate synthase, EC 6.3.1.10
   adenosyl-cobyric acid + D-1-Aminopropan-2-ol O-phosphate + ATP => Adenosyl cobinamide phosphate + ADP + H+ + phosphate  (cytosol)
   Genes: 1005495.3.1549.peg

9. precorrin-4 C11-methyltransferase, EC 2.1.1.133
   S-Adenosyl-L-methionine + cobalt-precorrin 4 => S-Adenosyl-L-homocysteine + cobalt-precorrin 5 + H+  (cytosol)

10. S adenosyl L methionine precorrin 1 C methyltransferase
   S-Adenosyl-L-methionine + Precorrin 1 <=> S-Adenosyl-L-homocysteine + dihydrosirohydrochlorin  (cytosol)
   Genes: ECPA14_RS23405

11. S adenosyl L methionine uroporphyrinogen III C methyltransferase
   S-Adenosyl-L-methionine + Uroporphyrinogen III <=> S-Adenosyl-L-homocysteine + H+ + Precorrin 1  (cytosol)
   Genes: ECPA14_RS23405

12. sirohydrochlorin dehydrogenase (NAD), EC 1.3.1.76, 2.1.1.107
   dihydrosirohydrochlorin + NAD+ => H+ + NADH + sirohydrochlorin  (cytosol)
   Genes: 1005495.3.4211_1.peg or 1005495.3.4211_1.peg

13. sirohydrochlorin ferrochelatase, EC 2.1.1.107, 1.3.1.76, 4.99.1.4
   Fe2+ + sirohydrochlorin => 3 H+ + Siroheme  (cytosol)
   Genes: ECPA14_RS23405

14. precorrin-5 C1-methyltransferase, EC 2.1.1.-
   S-Adenosyl-L-methionine + cobalt-precorrin 5 + H2O => Acetaldehyde + S-Adenosyl-L-homocysteine + cobalt-precorrin 6 + H+  (cytosol)

15. Oxygen Independent coproporphyrinogen-III oxidase, EC 1.3.99.22
   2 S-Adenosyl-L-methionine + Coproporphyrinogen III => 2 CO2 + 2 5-Deoxyadenosine + 2 L-methionine + Protoporphyrinogen IX  (cytosol)
   Genes: ECPA14_RS26465

16. protoporphyrinogen oxidase (anaerobic), EC 1.3.3.4
   3 Fumarate + Protoporphyrinogen IX => Protoporphyrin + 3 Succinate  (cytosol)
   Genes: ECPA14_RS26405

17. cob(II)yrinic acid a,c-diamide reductase, EC 1.16.8.1
   2 Cob(II)yrinate a,c diamide + NADH => 2 Cob(I)yrinate a,c diamide + H+ + NAD+  (cytosol)

18. cob(I)yrinic acid a,c-diamide adenosyltransferase, EC 2.5.1.17
   ATP + Cob(I)yrinate a,c diamide + H+ => Adenosyl cobyrinate diamide + triphosphate(5-)  (cytosol)
   Genes: 1005495.3.1864_31.peg or 1005495.3.917_31.peg

19. L threonine kinase, EC 2.7.1.177
   ATP + L-threonine => ADP + H+ + L-Threonine O-3-phosphate  (cytosol)

20. alpha-ribazole 5-phosphate phosphatase, EC 3.1.3.-
   N1-(5-Phospho-alpha-D-ribosyl)-5,6-dimethylbenzimidazole + H2O => phosphate + N1-(alpha-D-ribosyl)-5,6-dimethylbenzimidazole  (cytosol)
   Genes: ECPA14_RS04505

Subsystem: Vitamin B12 metabolism